One subsystem of model_modified (SysBioChalmers/EnzymeConstrained_humanModels), a genome-scale metabolic model of Homo sapiens: 11 reactions and 8 genes.

- H2O + pyridoxal-phosphate -> Pi + pyridoxal in the cytosol. HMR_4064 (EC 3.1.3.74), encoded by SH3BP1 or ENSG00000100101 or PHOSPHO2 or ENSG00000213160 or PDXP. PMID 1322411, 14522954.
- ATP + pyridoxal -> ADP + H+ + pyridoxal-phosphate in the cytosol. HMR_4065 (EC 2.7.1.35), encoded by PDXK. PMID 6088736.
- H2O2 + pyridoxal <-> O2 + pyridoxine in the cytosol. HMR_4071 (EC 1.1.3.12, 1.4.3.5), encoded by PNPO. PMID 6088736, 9601034.
- ATP + pyridoxine -> ADP + H+ + pyridoxine-phosphate in the cytosol. HMR_4066 (EC 2.7.1.35), encoded by PDXK. PMID 6088736.
- O2 + pyridoxine-phosphate -> H2O2 + pyridoxal-phosphate in the cytosol. HMR_4067 (EC 1.4.3.5), encoded by PNPO. PMID 6088736, 9601034.
- H2O + pyridoxine-phosphate -> Pi + pyridoxine in the cytosol. HMR_8725 (EC 3.1.3.74), encoded by PHOSPHO2 or PDXP.
- H2O + O2 + pyridoxal -> 4-pyridoxate + H2O2 in the cytosol. HMR_8102 (EC 1.2.3.1), encoded by AOX1.
- ATP + pyridoxamine -> ADP + H+ + pyridoxamine-phosphate in the cytosol. HMR_4068 (EC 2.7.1.35), encoded by PDXK. PMID 6088736.
- H2O + O2 + pyridoxamine-phosphate -> H+ + H2O2 + NH3 + pyridoxal-phosphate in the cytosol. HMR_4069 (EC 1.4.3.5), encoded by PNPO. PMID 6088736, 9601034.
- H2O + pyridoxamine-phosphate -> Pi + pyridoxamine in the cytosol. HMR_8724 (EC 3.1.3.74), encoded by PHOSPHO2 or PDXP.
- H2O + O2 + pyridoxamine -> H+ + H2O2 + NH3 + pyridoxal in the cytosol. HMR_4070 (EC 1.4.3.5), encoded by PNPO. PMID 6088736, 9601034.

Genes: SH3BP1, ENSG00000100101, PHOSPHO2, ENSG00000213160, PDXP, PDXK, PNPO, AOX1

Subsystem: Vitamin B6 metabolism